One subsystem of AGORA2 Acinetobacter baumannii AB TG27339, a genome-scale metabolic model of Acinetobacter baumannii AB TG27339, version 2.01: 19 reactions and 22 genes.

1. succinate dehyrdogenase, EC 1.3.99.1
   FADH2 + Ubiquinone-8 <-> FAD + Ubiquinol-8  (cytosol)
   Genes: (B784_RS0110825 and B784_RS0110820) or B784_RS0110810 or B784_RS0110815
   MetaNetX MNXR84240

2. 3-Carboxy-1-hydroxypropyl-ThPP:lipoamide, EC 1.2.4.2
   3-Carboxy-1-hydroxypropyl-ThPP + lipoamide <-> S-Succinyldihydrolipoamide + Thiamine diphosphate  (cytosol)
   Genes: 1221287.3.2107_11.peg or 1221287.3.2108_12.peg or 1221287.3.2109_13.peg
   MetaNetX MNXR79613

3. 2-oxoglutarate dehydrogenase, EC 1.2.4.2
   2-Oxoglutarate + H+ + Thiamine diphosphate -> 3-Carboxy-1-hydroxypropyl-ThPP + CO2  (cytosol)
   Genes: 1221287.3.2107_11.peg or 1221287.3.2108_12.peg or 1221287.3.2109_13.peg
   MetaNetX MNXR70375

4. aconitase (half-reaction A, Citrate hydro-lyase), EC 4.2.1.3
   Citrate <-> cis-Aconitate + H2O  (cytosol)
   Genes: B784_RS0103855 or (B784_RS0103855 and B784_RS0115250)
   MetaNetX MNXR443

5. aconitase (half-reaction B, Isocitrate hydro-lyase), EC 4.2.1.3
   cis-Aconitate + H2O <-> Isocitrate  (cytosol)
   Genes: B784_RS0103855 or (B784_RS0115250 and B784_RS0103855)
   MetaNetX MNXR30609

6. Isocitrate Dehydrogenase (NADP), EC 1.1.1.42
   Isocitrate + NADP+ -> 2-Oxoglutarate + CO2 + NADPH  (cytosol)
   Genes: 1221287.3.2330_10.peg or 1221287.3.2330_10.peg or 1221287.3.2332_7.peg

7. Isocitrate lyase, EC 4.1.3.1
   Isocitrate -> glyoxylate + Succinate  (cytosol)
   Genes: 1221287.3.1721_41.peg
   MetaNetX MNXR31733

8. succinate dehydrogenase
   FAD + Succinate -> FADH2 + Fumarate  (cytosol)

9. fumarate reductase, EC 1.3.99.1
   Fumarate + Ubiquinol-8 -> Ubiquinone-8 + Succinate  (cytosol)

10. succinate dehydrogenase (irreversible), EC 1.3.5.2
   Ubiquinone-8 + Succinate -> Fumarate + Ubiquinol-8  (cytosol)
   Genes: 1221287.3.2102_29.peg or 1221287.3.2103_33.peg
   MetaNetX MNXR69008

11. Fumarase, EC 4.2.1.2
   Fumarate + H2O <-> L-malate  (cytosol)
   Genes: 1221287.3.2877_34.peg or 1221287.3.858_36.peg
   Rhea 12463; KEGG R01082; MetaNetX MNXR99705

12. (S)-Malate:FAD oxidoreductase, irreversible
   FAD + L-malate -> FADH2 + Oxaloacetate  (cytosol)
   Genes: B784_RS0109315

13. citrate synthase, EC 2.3.3.1, 2.3.3.16, 2.3.3.3
   Acetyl-CoA + H2O + Oxaloacetate -> Citrate + CoA + H+  (cytosol)

14. Oxaloacetate synthase, reversible, EC 2.3.3.1, 2.3.3.3, 4.1.3.7
   Citrate + CoA + H+ <-> Acetyl-CoA + H2O + Oxaloacetate  (cytosol)
   Genes: 1221287.3.2101.peg
   MetaNetX MNXR1298

15. Malate Dehydrogenase, EC 1.1.1.299, 1.1.1.37
   L-malate + NAD+ <-> H+ + NADH + Oxaloacetate  (cytosol)
   Genes: 1221287.3.987_38.peg
   Rhea 21435; KEGG R00342; MetaNetX MNXR101439

16. malic enzyme (NAD), EC 1.1.1.38
   L-malate + NAD+ -> CO2 + NADH + Pyruvate  (cytosol)
   Genes: B784_RS0109595
   MetaNetX MNXR3470

17. succinate dehydrogenase (irreversible) (menaquinone8)
   Menaquinone 8 + Succinate -> Fumarate + Menaquinol 8  (cytosol)
   Genes: 1221287.3.2102_29.peg or 1221287.3.2103_33.peg

18. succinyl-CoA synthetase (ADP-forming), EC 6.2.1.5
   ATP + CoA + Succinate <-> ADP + phosphate + Succinyl-CoA  (cytosol)
   Genes: 1221287.3.2110_21.peg or 1221287.3.2111_20.peg
   MetaNetX MNXR4958

19. succinyl-CoA:enzyme N6-(dihydrolipoyl)lysine S-succinyltransferase, irreversible
   dihydrolipoamide + Succinyl-CoA -> S-Succinyldihydrolipoamide + CoA  (cytosol)
   Genes: 1221287.3.2107_11.peg or 1221287.3.2108_12.peg or 1221287.3.2109_13.peg

Subsystem: Citric acid cycle